Thiamine metabolism in Staphylococcus sp. SM9054
Subsystem of 2807624.3 (emmamglass/PATHGENN), a genome-scale metabolic model of Staphylococcus sp. SM9054. It holds 9 reactions and 12 genes.
The model file names no subsystems; reactions are grouped by the subsystem or pathway that their identifiers have in BiGG, VMH, KEGG or MetaCyc, so a group may be only a fragment of its pathway.
Identifiers like vhr:AL538_20305 are KEGG genes, often of other species, which seem to stand in for this genome's matching genes.

1. Hydroxymethylpyrimidine Kinase (Phosphorylating), EC 2.7.1.49
   Toxopyrimidine + ATP ⇌ ADP + H+ + 4-Amino-5-phosphomethyl-2-methylpyrimidine  (cytosol)
   Genes: vhr:AL538_20305 or suz:MS7_2109

2. Hydroxymethylpyrimidine Phosphokinase, EC 2.7.4.7
   4-Amino-5-phosphomethyl-2-methylpyrimidine + ATP ⇌ 4-Amino-2-methyl-5-diphosphomethylpyrimidine + ADP  (cytosol)
   Genes: vhr:AL538_20305 or suz:MS7_2109

3. Tmp-Ppase, EC 2.5.1.3
   H+ + 4-Methyl-5--2-phosphoethyl-thiazole + 4-Amino-2-methyl-5-diphosphomethylpyrimidine ⇌ PPi + Thiamine phosphate  (cytosol)
   Genes: sau:SA1894

4. Rxnqt-4191.D, EC 3.1.3.-, 3.1.3.100, 3.1.3.2
   Thiamine phosphate + H2O → Thiamin + Phosphate + H+  (cytosol)
   Genes: llm:llmg_1854 or sau:SA1064 or psuu:Psuf_007680 or mle:ML0791 or suz:MS7_2632

5. Thiamine Pyrophosphokinase, EC 2.7.6.2
   ATP + Thiamin ⇌ TPP + AMP + H+  (cytosol)
   Genes: sam:MW1106

6. Thiamin Diphosphate Phosphohydrolase, EC 3.6.1.15
   H2O + TPP ⇌ Phosphate + H+ + Thiamine phosphate  (cytosol)
   Genes: sau:SA1064 or psuu:Psuf_007680 or mle:ML0791

7. ATP:thiamine phosphotransferase, EC 2.7.1.89
   ADP + Thiamine phosphate → ATP + Thiamin  (cytosol)
   Genes: ooi:A6A10_01560

8. Hydroxyethylthiazole Kinase, EC 2.7.1.50
   4-Methyl-5--2-hydroxyethyl-thiazole + ATP ⇌ 4-Methyl-5--2-phosphoethyl-thiazole + ADP + H+  (cytosol)
   Genes: suz:MS7_2108

9. Thiamin Hydrolase, EC 3.5.99.2
   Toxopyrimidine + 4-Methyl-5--2-hydroxyethyl-thiazole → H2O + Thiamin  (cytosol)
   Genes: sau:SA1897

Genes: llm:llmg_1854, sau:SA1064, psuu:Psuf_007680, mle:ML0791, suz:MS7_2632, vhr:AL538_20305, suz:MS7_2109, sam:MW1106, suz:MS7_2108, ooi:A6A10_01560, sau:SA1894, sau:SA1897